Pathway: Chlorocyclohexane and chlorobenzene degradation - Pseudomonas sp. RU47
KEGG pathway psru00361
Organism: Pseudomonas sp. RU47 (Prokaryotes > Bacteria > other Gammaproteobacteria > Pseudomonas)
Genes are placed on KEGG's reference pathway by orthology. The organism may not use every step.
Only part of this genome's gene assignments is listed here.
Class: Metabolism > Xenobiotics biodegradation and metabolism

## Reactions
4-Chlorocatechol => 3-Chloro-cis,cis-muconate. 4-Chlorocatechol + Oxygen <=> 3-Chloro-cis,cis-muconate (R04258, EC 1.13.11.1). Catalysed by catechol 1,2-dioxygenase: catA (CCX46_17115).
Tetrachlorocatechol => Tetrachloro-cis,cis-muconate. Tetrachlorocatechol + Oxygen <=> Tetrachloro-cis,cis-muconate (R09134, EC 1.13.11.1). Catalysed by catechol 1,2-dioxygenase: catA.
